AGORA2 Klebsiella pneumoniae UHKPC40: Pentose and glucuronate interconversions
Organism: Klebsiella pneumoniae UHKPC40
34 reactions and 68 genes.
Reactions are grouped by the subsystem they have in other AGORA2 strains.

reaction | equation | compartment | EC | gene rule | PMID
2-dehydro-3-deoxy-D-pentonate aldolase | 2-Dehydro-3-deoxy-L-pentonate <-> glycolaldehyde + Pyruvate | cytoplasm | - | WP_004151527.1 or WP_002887558.1 | -
2-Dehydro-3-deoxy-D-fuconate glycolaldehyde | 2-Dehydro-3-deoxy-D-fuconate <-> (R)-lactaldehyde + Pyruvate | cytoplasm | - | WP_004151527.1 or WP_002887558.1 | -
lacaldehyde reductase (R-propane-1,2-diol forming) | proton + (R)-lactaldehyde + Nicotinamide adenine dinucleotide - reduced <-> (R)-propane-1,2-diol + Nicotinamide adenine dinucleotide | cytoplasm | 1.1.1.77 | WP_004151075.1 or WP_002882871.1 or HK46_RS19205 | -
Lacaldehyde reductase (R-propane-1,2-diol forming), NADPH | proton + (R)-lactaldehyde + Nicotinamide adenine dinucleotide phosphate - reduced <-> (R)-propane-1,2-diol + Nicotinamide adenine dinucleotide phosphate | cytoplasm | 1.1.1.21 | HK46_RS18940 | -
arabinose-5-phosphate isomerase | D-ribulose 5-phosphate(2-) <-> D-Arabinose 5-phosphate | cytoplasm | 5.3.1.13 | HK46_RS02435 | -
ATP:D-arabinose 5-phosphotransferase | D-Arabinose + ATP <-> ADP + D-Arabinose 5-phosphate + proton | cytoplasm | - | HK46_RS17045 or HK46_RS23950 | -
D-arabitol dehydrogenase | D-Arabitol + Nicotinamide adenine dinucleotide <-> proton + Nicotinamide adenine dinucleotide - reduced + D-xylulose | cytoplasm | 1.1.1.11 | WP_002912678.1 or HK46_RS16030 or HK46_RS16030 or WP_002912678.1 | -
xylose isomerase | aldehydo-D-xylose <-> D-xylulose | cytoplasm | 5.3.1.5 | WP_002914200.1 or WP_002922139.1 or WP_002923185.1 or HK46_RS06575 or WP_002891476.1 or HK46_RS15530 or WP_002884631.1 or HK46_RS14010 | -
L-arabinitol:NADP oxidoreductase | L-arabinitol + Nicotinamide adenine dinucleotide phosphate <-> L-arabinose + proton + Nicotinamide adenine dinucleotide phosphate - reduced | cytoplasm | 1.1.1.21 | - | -
L-arabinose isomerase | L-arabinose <-> L-Ribulose | cytoplasm | 5.3.1.4 | HK46_RS03290 or WP_002888357.1 or HK46_RS13455 or HK46_RS21595 or WP_002903312.1 | -
altronate hydrolase | D-Altronate -> 2-Dehydro-3-deoxy-D-gluconate + Water | cytoplasm | 4.2.1.7 | WP_002917898.1 or HK46_RS13685 | -
2-dehydro-3-deoxygluconokinase | 2-Dehydro-3-deoxy-D-gluconate + ATP -> 2-Dehydro-3-deoxy-D-gluconate 6-phosphate + ADP + proton | cytoplasm | 2.7.1.178, 2.7.1.45 | HK46_RS04285 | -
2-deoxy-D-gluconate 3-dehydrogenase | 2-Dehydro-3-deoxy-D-gluconate + Nicotinamide adenine dinucleotide <-> 2,5-Diketo-3-deoxy-D-gluconate + proton + Nicotinamide adenine dinucleotide - reduced | cytoplasm | - | HK46_RS05735 or WP_002901621.1 or HK46_RS18690 or WP_002916003.1 | -
ATP:D-glucuronate 1-phosphotransferase | ATP + D-glucuronate <-> 1-Phospho-alpha-D-glucuronate + ADP | cytoplasm | - | HK46_RS16010 | -
2-dehydro-L-gulonate reductase (NADPH) | 2-Dehydro-L-gulonate + proton + Nicotinamide adenine dinucleotide phosphate - reduced <-> L-Idonate + Nicotinamide adenine dinucleotide phosphate | cytoplasm | - | WP_002908285.1 or WP_002908287.1 | -
2-deoxy-D-gluconate 3-dehydrogenase | 2-Deoxy-D-gluconate + Nicotinamide adenine dinucleotide <-> 3-Dehydro-2-deoxy-D-gluconate + proton + Nicotinamide adenine dinucleotide - reduced | cytoplasm | - | HK46_RS05735 or WP_002901621.1 or WP_002916003.1 or HK46_RS18690 | -
D ribose aldose ketose isomerase | D-ribose <-> D-ribulose | cytoplasm | - | HK46_RS07090 | -
ribitol dehydrogenase | Nicotinamide adenine dinucleotide + D-ribitol <-> proton + Nicotinamide adenine dinucleotide - reduced + D-ribulose | cytoplasm | 1.1.1.56 | HK46_RS16015 or HK46_RS16015 | -
L-Galactono-1,4-lactone:oxygen 3-oxidoreductase | L-Galactono-1,4-lactone + O2 <-> L-ascorbate + Hydrogen peroxide + proton | cytoplasm | - | WP_002883453.1 | -
D-Galactono-1,4-lactone hydroxyacylhydrolase | gamma-D-Galactonolactone + Water <-> D-Galactonate + proton | cytoplasm | - | WP_002910438.1 or WP_002889433.1 | -
ATP:D-galacturonate 1-phosphotransferase | ATP + D-Galacturonate <-> ADP + D-Galacturonate 1-phosphate | cytoplasm | - | WP_002912442.1 | -
glucuronate isomerase (D-glucuronate) | D-glucuronate <-> D-Fructuronate | cytoplasm | 5.3.1.12 | HK46_RS13680 or WP_002917899.1 | -
Mannonate oxidoreductase | D-Mannonate + Nicotinamide adenine dinucleotide <-> D-Fructuronate + proton + Nicotinamide adenine dinucleotide - reduced | cytoplasm | 1.1.1.57 | WP_004151120.1 or WP_002903726.1 or HK46_RS11785 | -
glucuronate isomerase (D-galacturonate) | D-Galacturonate <-> D-Tagaturonate | cytoplasm | 5.3.1.12 | WP_002917899.1 or HK46_RS13680 | -
tagaturonate reductase | D-Altronate + Nicotinamide adenine dinucleotide <-> proton + Nicotinamide adenine dinucleotide - reduced + D-Tagaturonate | cytoplasm | 1.1.1.58 | WP_002887601.1 or HK46_RS23300 or WP_002904602.1 or HK46_RS17085 | -
3-keto-L-gulonate 6-phosphate decarboxylase | 3-keto-L-gulonate-6-phosphate + proton -> Carbon dioxide + L-Xylulose 5-phosphate | cytoplasm | 4.1.1.85 | HK46_RS09995 | -
L-ribulose-5-phosphate 3-epimerase | L-Ribulose 5-phosphate <-> L-Xylulose 5-phosphate | cytoplasm | - | 1284787.3.1054_38.peg or 1284787.3.1287_38.peg or 1284787.3.2352_38.peg | -
D-mannonate hydrolyase | D-Mannonate -> 2-Dehydro-3-deoxy-D-gluconate + Water | cytoplasm | 4.2.1.8 | HK46_RS02370 or WP_002912952.1 or WP_002918448.1 or HK46_RS15720 or HK46_RS12460 | -
ATP:D-ribulose-5-phosphate 1-phosphotransferase | ATP + D-ribulose 5-phosphate(2-) <-> ADP + proton + D-Ribulose 1,5-bisphosphate | cytoplasm | 2.7.1.19 | WP_002920153.1 or HK46_RS02915 | -
L-ribulose-phosphate 4-epimerase | L-Ribulose 5-phosphate <-> D-xylulose 5-phosphate(2-) | cytoplasm | 5.1.3.4 | WP_002885687.1 or WP_002888353.1 or HK46_RS03285 | -
Rhamnulokinase | ATP + L-xylulose <-> ADP + proton + L-Xylulose 1-phosphate | cytoplasm | 2.7.1.5 | WP_002882885.1 or HK46_RS20850 | -
UDP galactose:undecaprenyl-phosphate galactose phosphotransferase | Undecaprenyl phosphate + UDP-D-galactose(2-) <-> alpha-D-Galactosyl-diphosphoundecaprenol + UMP | cytoplasm | - | HK46_RS16205 | -
UDP-glucose 4,6-hydro-lyase (UDP-4-dehydro-6-deoxy-D-glucose-forming) | UDPglucose <-> Water + UDP-4-dehydro-6-deoxy-D-glucose | cytoplasm | - | WP_002918448.1 or HK46_RS02370 or WP_002912952.1 or HK46_RS15720 | -
UDPglucoseNAD+ oxidoreductase | Water + 2 Nicotinamide adenine dinucleotide + UDPglucose <-> 3 proton + 2 Nicotinamide adenine dinucleotide - reduced + UDP-D-glucuronate | cytoplasm | 1.1.1.22 | HK46_RS16250 or WP_004152483.1 | -